One subsystem of Lactobacillus plantarum strain PS128 (Tjmoutinho/Lactobacillus), a genome-scale metabolic model of Lactiplantibacillus plantarum: 18 reactions and 18 genes.
The model file names no subsystems; reactions are grouped by the subsystem or pathway that their identifiers have in BiGG, VMH, KEGG or MetaCyc, so a group may be only a fragment of its pathway.

1. acetyl-CoA:L-serine O-acetyltransferase, EC 2.3.1.30
   Acetyl-CoA + L-Serine -> CoA + O-Acetyl-L-serine  (cytosol)
   Genes: 1590_._148_._peg_._1799

2. Methylthioadenosine methylthioribohydrolase, EC 3.2.2.16, 3.2.2.9
   H2O + 5-Methylthioadenosine <-> Adenine + 5-Methylthio-D-ribose  (cytosol)
   Genes: 1590_._148_._peg_._186 and 1590_._148_._peg_._186

3. S-Adenosyl-L-homocysteine homocysteinylribohydrolase, EC 3.2.2.9
   H2O + S-Adenosyl-homocysteine <-> Adenine + S-Ribosylhomocysteine  (cytosol)
   Genes: 1590_._148_._peg_._186 and 1590_._148_._peg_._186

4. L-Cysteine hydrogen-sulfide-lyase (deaminating; pyruvate-forming), EC 4.1.99.1, 4.4.1.1, 4.4.1.28
   H2O + L-Cysteine -> NH3 + Pyruvate + H+ + H2S  (cytosol)
   Genes: 1590_._148_._peg_._1798

5. O4-succinyl-L-homoserine:hydrogen sulfide S-(3-amino-3-carboxypropyl)transferase, EC 2.5.1.-, 2.5.1.48
   H2S + O-Succinyl-L-homoserine -> Succinate + Homocysteine  (cytosol)
   Genes: 1590_._148_._peg_._2589

6. S-Adenosyl-L-methionine:L-homocysteine S-methyltransferase, EC 2.1.1.10
   S-Adenosyl-L-methionine + Homocysteine -> S-Adenosyl-homocysteine + L-Methionine + H+  (cytosol)
   Genes: 1590_._148_._peg_._927

7. S-Adenosyl-L-homocysteine hydrolase, EC 3.3.1.1
   H2O + S-Adenosyl-homocysteine <-> Homocysteine + Adenosine  (cytosol)
   Genes: 1590_._148_._peg_._621

8. 5-Methyltetrahydropteroyltri-L-glutamate:L-homocysteine S-methyltransferase, EC 2.1.1.14
   Homocysteine + 5-Methyltetrahydropteroyltri-L-glutamate <-> L-Methionine + Tetrahydropteroyltri-L-glutamate  (cytosol)
   Genes: 1590_._148_._peg_._453 or 1590_._148_._peg_._873

9. ATP:L-methionine S-adenosyltransferase, EC 2.5.1.6
   H2O + ATP + L-Methionine -> Phosphate + PPi + S-Adenosyl-L-methionine + H+  (cytosol)
   Genes: 1590_._148_._peg_._924

10. 2-keto-4-methylthiobutyrate transamination, EC 2.6.1.5, 2.6.1.57
   L-Glutamate + 4-methylthio 2-oxobutyrate <-> 2-Oxoglutarate + L-Methionine  (cytosol)
   Genes: 1590_._148_._peg_._1711

11. 5-Methyltetrahydrofolate:L-homocysteine S-methyltransferase, EC 2.1.1.13
   Homocysteine + 5-Methyltetrahydrofolate -> L-Methionine + Tetrahydrofolate  (cytosol)

12. O-acetyl-L-homoserine:hydrogen sulfide S-(3-amino-3-carboxypropyl)transferase, EC 2.5.1.49, 4.2.99.10
   H2S + O-Acetyl-L-homoserine -> Acetate + Homocysteine  (cytosol)
   Genes: 1590_._148_._peg_._2589

13. O-Acetyl-L-homoserine succinate-lyase (adding cysteine), EC 2.5.1.48
   L-Cysteine + O-Acetyl-L-homoserine <-> Acetate + H+ + Cystathionine  (cytosol)
   Genes: 1590_._148_._peg_._2667

14. Acetyl-CoA:L-homoserine O-acetyltransferase, EC 2.3.1.31
   Acetyl-CoA + L-Homoserine -> CoA + O-Acetyl-L-homoserine  (cytosol)
   Genes: 1590_._148_._peg_._1556

15. O-acetyl-L-homoserine acetate-lyase (L-homocysteine forming)
   H2S2O3 + O-Acetyl-L-homoserine + trdrd -> Acetate + H+ + Sulfite + Homocysteine + trdox  (cytosol)
   Genes: 1590_._148_._peg_._2589

16. 3-Mercaptolactate:NAD+ oxidoreductase, EC 1.1.1.27
   NAD + 3-Mercaptolactate <-> NADH + H+ + Mercaptopyruvate  (cytosol)
   Genes: 1590_._148_._peg_._1097 or 1590_._148_._peg_._1548 or 1590_._148_._peg_._1701 or 1590_._148_._peg_._2434 or 1590_._148_._peg_._970

17. Succinyl-CoA:L-homoserine O-succinyltransferase, EC 2.3.1.46
   Succinyl-CoA + L-Homoserine -> CoA + O-Succinyl-L-homoserine  (cytosol)
   Genes: 1590_._148_._peg_._2590

18. O-Succinyl-L-homoserine succinate-lyase (deaminating; 2-oxobutanoate-forming), EC 2.5.1.48, 4.3.1.-
   H2O + O-Succinyl-L-homoserine -> NH3 + Succinate + H+ + 2-Oxobutyrate  (cytosol)
   Genes: 1590_._148_._peg_._2667

Subsystem: Cysteine and methionine metabolism